4 hydroxyphenylacetate catabolism in Stenotrophomonas rhizophila QL P4
Subsystem of EMBL GEMs Stenotrophomonas rhizophila QL P4, a genome-scale metabolic model of Stenotrophomonas rhizophila QL P4. It holds 4 reactions and 2 genes.
The model file names no subsystems; reactions are grouped by the subsystem or pathway that their identifiers have in BiGG, VMH, KEGG or MetaCyc, so a group may be only a fragment of its pathway.

reaction | equation | compartment | EC | gene rule | PMID
4 hydroxyphenylacetate 3 monooxygenase FADH2 | FADH2 + O2 + 4-Hydroxyphenylacetate → FAD + H2O + 3-4-Dihydroxyphenylacetate | cytosol | 1.14.14.9 | - | -
3 4 dihydroxyphenylacetate 2 3 dioxygenase | O2 + 3-4-Dihydroxyphenylacetate → H+ + 2-Hydroxy-5-carboxymethylmuconate-Semialdehyde | cytosol | 1.13.11.15 | - | -
5 carboxymethyl 2 hydroxymuconate delta isomerase | 5-Carboxymethyl-2-hydroxymuconate → 5-Carboxy-2-oxohept-3-enedioate | cytosol | 5.3.3.10 | WP_068850006.1 | -
5 carboxy 2 oxohept 3 enedioate decarboxylation | H+ + 5-Carboxy-2-oxohept-3-enedioate → CO2 + 2-Hydroxyhepta-2-4-dienedioate | cytosol | - | WP_068853834.1 | -

Genes: WP_068850006.1, WP_068853834.1